One subsystem of AGORA 1.03 Listeria monocytogenes 4b F2365, a genome-scale metabolic model of Listeria monocytogenes 4b F2365: 19 reactions and 9 genes.

1. S-adenosylmethione:2-demthylmenaquinone methyltransferase (menaquinone 8)
   2-Demethylmenaquinone 8 + S-Adenosyl-L-methionine <=> S-Adenosyl-L-homocysteine + H+ + Menaquinone 8  (cytosol)
   Genes: 265669.14.peg.1318

2. 2-heptaprenyl-1,4-naphthoquinone methyltransferase (EC 2.1.1.163)
   S-Adenosyl-L-methionine + Demethylphylloquinone <=> S-Adenosyl-L-homocysteine + H+ + phylloquinone  (cytosol)
   Genes: (265669.14.peg.661 or 265669.14.peg.1945) or 265669.14.peg.1318

3. Chorismate pyruvate lyase, EC 4.1.3.40
   chorismate => 4-hydroxybenzoate + pyruvate  (cytosol)

4. Hydroxybenzoate octaprenyltransferase, EC 2.5.1.39
   4-hydroxybenzoate + all-trans-Octaprenyl diphosphate => 3-Octaprenyl-4-hydroxybenzoate + Diphosphate  (cytosol)

5. Octaprenyl-hydroxybenzoate decarboxylase, EC 4.1.1.98
   3-Octaprenyl-4-hydroxybenzoate + H+ => 2-Octaprenylphenol + CO2  (cytosol)

6. 2-Octaprenylphenol hydroxylase (anaerobic)
   2-Octaprenylphenol + 2 ATP + 3 H2O + NAD+ => 2-Octaprenyl-6-hydroxyphenol + 2 ADP + 3 H+ + NADH + 2 phosphate  (cytosol)

7. 2-octaprenyl-6-hydroxyphenol methylase, EC 2.1.1.222
   2-Octaprenyl-6-hydroxyphenol + S-Adenosyl-L-methionine => 2-Octaprenyl-6-methoxyphenol + S-Adenosyl-L-homocysteine + H+  (cytosol)

8. 2-octaprenyl-6-methoxyphenol hydroxylase (anaerobic)
   2-Octaprenyl-6-methoxyphenol + 2 ATP + 3 H2O + NAD+ => 2-Octaprenyl-6-methoxy-1,4-benzoquinol + 2 ADP + 3 H+ + NADH + 2 phosphate  (cytosol)

9. 2-Octaprenyl-6-methoxy-benzoquinol methylase, EC 2.1.1.201
   2-Octaprenyl-6-methoxy-1,4-benzoquinol + S-Adenosyl-L-methionine => 2-Octaprenyl-3-methyl-6-methoxy- 1,4-benzoquinol + S-Adenosyl-L-homocysteine + H+  (cytosol)

10. 2-Octaprenyl-3-methyl-6-methoxy-1,4-benzoquinol hydroxylase (anaerobic)
   2-Octaprenyl-3-methyl-6-methoxy- 1,4-benzoquinol + 2 ATP + 3 H2O + NAD+ => 2-Octaprenyl-3-methyl-5-hydroxy-6-methoxy-1,4-benzoquinol + 2 ADP + 3 H+ + NADH + 2 phosphate  (cytosol)

11. 3-Dimethylubiquinonol 3-methyltransferase, EC 2.1.1.64
   2-Octaprenyl-3-methyl-5-hydroxy-6-methoxy-1,4-benzoquinol + S-Adenosyl-L-methionine => S-Adenosyl-L-homocysteine + H+ + Ubiquinol-8  (cytosol)

12. isochorismate synthase, EC 5.4.4.2
   chorismate <=> Isochorismate  (cytosol)
   Genes: 265669.14.peg.1687 or 265669.14.peg.1687

13. 2-succinyl-5-enolpyruvyl-6-hydroxy-3-cyclohexene-1-carboxylic-acid synthase
   2-Oxoglutarate + H+ + Isochorismate => 2-Succinyl-5-enolpyruvyl-6-hydroxy-3-cyclohexene-1-carboxylate + CO2  (cytosol)
   Genes: 265669.14.peg.1686

14. 2-succinyl-6-hydroxy-2,4-cyclohexadiene-1-carboxylate synthase, EC 4.2.99.20
   2-Succinyl-5-enolpyruvyl-6-hydroxy-3-cyclohexene-1-carboxylate => 2-Succinyl-6-hydroxy-2,4-cyclohexadiene-1-carboxylate + pyruvate  (cytosol)

15. O-succinylbenzoate-CoA synthase, EC 4.2.1.113
   2-Succinyl-6-hydroxy-2,4-cyclohexadiene-1-carboxylate => H2O + o-Succinylbenzoate  (cytosol)
   Genes: 265669.14.peg.2482

16. o-succinylbenzoate-CoA ligase, EC 6.2.1.26
   ATP + CoA + o-Succinylbenzoate => AMP + Diphosphate + O-Succinylbenzoyl-CoA  (cytosol)
   Genes: 265669.14.peg.1683

17. naphthoate synthase, EC 4.1.3.36
   O-Succinylbenzoyl-CoA => CoA + 1,4-Dihydroxy-2-naphthoate  (cytosol)
   Genes: 265669.14.peg.1684

18. 1,4-dihydroxy-2-naphthoate octaprenyltransferase (EC 2.5.1.74)
   1,4-Dihydroxy-2-naphthoate + Phytyl diphosphate <=> CO2 + Demethylphylloquinone + H+ + Diphosphate  (cytosol)
   Genes: 265669.14.peg.1688

19. 1,4-dihydroxy-2-naphthoate octaprenyltransferase, EC 2.5.1.74
   1,4-Dihydroxy-2-naphthoate + H+ + all-trans-Octaprenyl diphosphate => 2-Demethylmenaquinol 8 + CO2 + Diphosphate  (cytosol)
   Genes: 265669.14.peg.1688

Genes: 265669.14.peg.1318, 265669.14.peg.1688, 265669.14.peg.1687, 265669.14.peg.1684, 265669.14.peg.661, 265669.14.peg.1945, 265669.14.peg.1686, 265669.14.peg.1683, 265669.14.peg.2482

Subsystem: Ubiquinone and other terpenoid-quinone biosynthesis